Methane metabolism in an organism or community that the file does not name
Subsystem of gapfilled_cpd15352_c0 (C-CoMP-STC/GEM-mit1002), a genome-scale metabolic model of an organism or community that the file does not name. It holds 7 reactions and 5 genes.
The model file names no subsystems; reactions are grouped by the subsystem or pathway that their identifiers have in BiGG, VMH, KEGG or MetaCyc, so a group may be only a fragment of its pathway.

1. D-arabino-hex-3-ulose-6-phosphate isomerase (rxn03644_c0), EC 5.3.1.27
   D-arabino-6-Phospho-hex-3-ulose ⇌ D-fructose-6-phosphate  (cytosol)

2. ATP:D-fructose-6-phosphate 1-phosphotransferase (rxn00545_c0), EC 2.7.1.11
   ATP + D-fructose-6-phosphate → ADP + H+ + D-fructose-1,6-bisphosphate  (cytosol)
   Genes: 1912

3. D-Fructose-1,6-bisphosphate 1-phosphohydrolase (rxn00549_c0), EC 3.1.3.11
   H2O + D-fructose-1,6-bisphosphate → Phosphate + D-fructose-6-phosphate  (cytosol)
   Genes: 162

4. D-fructose-1,6-bisphosphate D-glyceraldehyde-3-phosphate-lyase (glycerone-phosphate-forming) (rxn00786_c0), EC 4.1.2.13
   D-fructose-1,6-bisphosphate ⇌ Glycerone-phosphate + Glyceraldehyde3-phosphate  (cytosol)
   Genes: 842

5. S-(hydroxymethyl)glutathione dehydrogenase (rxn04792_c0), EC 1.-.-.-, 1.1.1.284
   NAD + S-(Hydroxymethyl)glutathione ⇌ NADH + H+ + S-Formylglutathione  (cytosol)
   Genes: 2985

6. S-Formylglutathione hydrolase (rxn00377_c0), EC 3.1.2.12
   H2O + S-Formylglutathione ⇌ GSH + Formate + H+  (cytosol)
   Genes: 3305

7. S-(hydroxymethyl)glutathione synthase (rxn04791_c0), EC 4.4.1.22
   GSH + Formaldehyde ⇌ S-(Hydroxymethyl)glutathione  (cytosol)